One subsystem of Lactobacillus buchneri CD034 (Tjmoutinho/Lactobacillus), a genome-scale metabolic model of Lentilactobacillus buchneri subsp. silagei CD034: 4 reactions and 6 genes.
The model file names no subsystems; reactions are grouped by the subsystem or pathway that their identifiers have in BiGG, VMH, KEGG or MetaCyc, so a group may be only a fragment of its pathway.

1. Palmitoyl-CoA:retinol O-acyltransferase, EC 2.3.1.76
   Palmitoyl-CoA + Retinol <-> CoA + Retinol palmitate  (cytosol)
   Genes: 1071400_._3_._peg_._1384

2. Acyl-CoA:retinol O-acyltransferase, EC 2.3.1.76
   Retinol + Acyl-CoA <-> CoA + H+ + Retinyl ester  (cytosol)
   Genes: 1071400_._3_._peg_._1384

3. Retinol:NAD+ oxidoreductase, EC 1.1.1.1, 1.1.1.105
   NAD + Retinol <-> NADH + H+ + Retinal  (cytosol)
   Genes: 1071400_._3_._peg_._1274 or 1071400_._3_._peg_._1400 or 1071400_._3_._peg_._1795 or 1071400_._3_._peg_._2157 or 1071400_._3_._peg_._829

4. Palmitoyl-CoA:retinol O-acyltransferase, EC 2.3.1.76
   Palmitoyl-CoA + 11-cis-Retinol <-> CoA + 11-cis-Retinyl palmitate  (cytosol)
   Genes: 1071400_._3_._peg_._1384

Genes: 1071400_._3_._peg_._1384, 1071400_._3_._peg_._1274, 1071400_._3_._peg_._1400, 1071400_._3_._peg_._1795, 1071400_._3_._peg_._2157, 1071400_._3_._peg_._829

Subsystem: Retinol metabolism